A KEGG organism pathway
Organism: Burkholderia pseudomallei HBPUB10134a (Prokaryotes > Bacteria > Betaproteobacteria > Burkholderia)
Genes are placed on KEGG's reference pathway by orthology. The organism may not use every step.

Reactions:
* Anthraniloyl-CoA => 2-Methylquinolin-4-ol. Anthraniloyl-CoA + 2 Malonyl-CoA <=> 2-Methylquinolin-4-ol + 3 CO2 + 3 CoA (R12049, EC 2.3.1.-). Catalysed by acyl carrier protein: DR55_1176, acpP (DR55_2077).
* Phosphoenolpyruvate <=> 3-Phosphonopyruvate (R00661, EC 5.4.2.9). Catalysed by phosphoenolpyruvate phosphomutase: aepX (DR55_4742), aepX (DR55_4843).
* 3-Phosphonopyruvate => Phosphonoacetaldehyde. 3-Phosphonopyruvate <=> Phosphonoacetaldehyde + CO2 (R04053, EC 4.1.1.82). Catalysed by phosphonopyruvate decarboxylase: aepY (DR55_4743), aepY (DR55_4844).

The pathway described above: Biosynthesis of various antibiotics - Burkholderia pseudomallei HBPUB10134a
KEGG pathway bpsh00998
Class: Metabolism > Biosynthesis of other secondary metabolites
